One subsystem of KBase model GCF_000166055.1, a genome-scale metabolic model of Rhodomicrobium vannielii ATCC 17100: 22 reactions and 25 genes.
The model file names no subsystems; reactions are grouped by the subsystem or pathway that their identifiers have in BiGG, VMH, KEGG or MetaCyc, so a group may be only a fragment of its pathway.

- ATP + L-Aspartate ⇌ ADP + 4-Phospho-L-aspartate in the cytosol. ATP:L-aspartate 4-phosphotransferase (EC 2.7.2.4), encoded by RVAN_RS13760.
- NADPH + H+ + 4-Phospho-L-aspartate → NADP + Phosphate + L-Aspartate4-semialdehyde in the cytosol. L-Aspartate-4-semialdehyde:NADP+ oxidoreductase (phosphorylating) (EC 1.2.1.11), encoded by RVAN_RS17470.
- NAD + L-Homoserine ⇌ NADH + H+ + L-Aspartate4-semialdehyde in the cytosol. L-Homoserine:NAD+ oxidoreductase (EC 1.1.1.3), encoded by RVAN_RS18395.
- NADP + L-Homoserine ⇌ NADPH + H+ + L-Aspartate4-semialdehyde in the cytosol. L-Homoserine:NADP+ oxidoreductase (EC 1.1.1.3), encoded by RVAN_RS18395.
- ATP + Glycerate ⇌ ADP + H+ + 3-Phosphoglycerate in the cytosol. ATP:(R)-glycerate 3-phosphotransferase (EC 2.7.1.31), encoded by RVAN_RS03055.
- NAD + 3-Phosphoglycerate ⇌ NADH + H+ + 3-Phosphonooxypyruvate in the cytosol. 3-Phospho-D-glycerate:NAD+ 2-oxidoreductase (EC 1.1.1.95), encoded by RVAN_RS13280 and RVAN_RS17920 and RVAN_RS14855.
- 2-Oxoglutarate + phosphoserine ⇌ L-Glutamate + 3-Phosphonooxypyruvate in the cytosol. 3-Phosphoserine:2-oxoglutarate aminotransferase (EC 2.6.1.52), encoded by RVAN_RS14850.
- H2O + O2 + Glycine → NH3 + H2O2 + Glyoxalate in the cytosol. glycine:oxygen oxidoreductase (deaminating) (EC 1.4.3.19, 1.4.3.2, 1.4.3.3), encoded by RVAN_RS04330.
- NADP + Glycerate ⇌ NADPH + H+ + Hydroxypyruvate in the cytosol. D-Glycerate:NADP+ 2-oxidoreductase (EC 1.1.1.79, 1.1.1.81), encoded by RVAN_RS11390.
- NAD + Glycerate ⇌ NADH + H+ + Hydroxypyruvate in the cytosol. D-Glycerate:NAD+ 2-oxidoreductase (EC 1.1.1.26, 1.1.1.29, 1.1.1.81), encoded by RVAN_RS11390.
- ATP + L-Homoserine ⇌ ADP + H+ + O-Phospho-L-homoserine in the cytosol. ATP:L-homoserine O-phosphotransferase (EC 2.7.1.39), encoded by RVAN_RS17035.
- H2O + O-Phospho-L-homoserine → Phosphate + L-Threonine in the cytosol. O-phospho-L-homoserine phosphate-lyase (adding water;L-threonine-forming) (EC 4.2.3.1, 4.2.99.2), encoded by RVAN_RS08760.
- L-Threonine → NH3 + 2-Oxobutyrate in the cytosol. L-threonine ammonia-lyase (2-oxobutanoate-forming) (EC 4.3.1.19), encoded by RVAN_RS04340.
- H2O + phosphoserine → Phosphate + L-Serine in the cytosol. O-phospho-L-serine phosphohydrolase (EC 3.1.3.3), encoded by RVAN_RS11490.
- H2O + Glycine + 5-10-Methylenetetrahydrofolate ⇌ L-Serine + Tetrahydrofolate in the cytosol. 5,10-Methylenetetrahydrofolate:glycine hydroxymethyltransferase (EC 2.1.2.1), encoded by RVAN_RS03675.
- L-Serine + Indoleglycerol phosphate → H2O + L-Tryptophan + Glyceraldehyde3-phosphate in the cytosol. L-serine hydro-lyase [adding 1-C-(indol-3-yl)glycerol 3-phosphate; L-tryptophan and glyceraldehyde-3-phosphate-forming] (EC 4.2.1.20), encoded by RVAN_RS04555 and RVAN_RS04550.
- Tetrahydrofolate + S-Aminomethyldihydrolipoylprotein → NH3 + 5-10-Methylenetetrahydrofolate + Dihydrolipolprotein in the cytosol. S-aminomethyldihydrolipoylprotein:(6S)-tetrahydrofolate aminomethyltransferase (ammonia-forming) (EC 2.1.2.10), encoded by RVAN_RS00160 and RVAN_RS00165.
- NAD + Dihydrolipolprotein ⇌ NADH + H+ + Lipoylprotein in the cytosol. dihydrolipoylprotein:NAD+ oxidoreductase (EC 1.8.1.4), encoded by RVAN_RS00160 or (RVAN_RS00160 and RVAN_RS00150 and RVAN_RS00155).
- Glycine + H+ + Lipoylprotein → CO2 + S-Aminomethyldihydrolipoylprotein in the cytosol. glycine:lipoylprotein oxidoreductase (decarboxylating and acceptor-aminomethylating) (EC 1.4.4.2), encoded by RVAN_RS00150 or RVAN_RS00155.
- Glycine + H+ + Succinyl-CoA → CoA + CO2 + 5-Aminolevulinate in the cytosol. Succinyl-CoA:glycine C-succinyl-transferase(decarboxylating) (EC 2.3.1.37), encoded by RVAN_RS17540.
- H2O + Cystathionine → NH3 + L-Cysteine + 2-Oxobutyrate in the cytosol. L-cystathionine cysteine-lyase (deaminating; 2-oxobutanoate-forming) (EC 4.4.1.1), encoded by RVAN_RS09315 and RVAN_RS18015.
- NAD + Choline ⇌ NADH + H+ + Betaine aldehyde in the cytosol. choline dehydrogenase (EC 1.1.1.1), encoded by RVAN_RS08470.

Genes: RVAN_RS00160, RVAN_RS00150, RVAN_RS00155, RVAN_RS13760, RVAN_RS03055, RVAN_RS03675, RVAN_RS04330, RVAN_RS18395, RVAN_RS17470, RVAN_RS04340, RVAN_RS11390, RVAN_RS17035, RVAN_RS11490, RVAN_RS08760, RVAN_RS17540, RVAN_RS13280, RVAN_RS17920, RVAN_RS14855, RVAN_RS00165, RVAN_RS09315, RVAN_RS18015, RVAN_RS08470, RVAN_RS04555, RVAN_RS04550, RVAN_RS14850

Subsystem: Glycine, serine and threonine metabolism